Pyrimidine synthesis in an organism or community that the file does not name
Subsystem of Model Exported from COBRA Toolbox (Rimmi-K/chkn26), a genome-scale metabolic model of an organism or community that the file does not name. It holds 13 reactions and 13 genes.

1. Uracil Hydro-Lyase (Adding D-Ribose 5-Phosphate;Pseudouridine-5'-Phosphate-Forming), EC 4.2.1.70
   H2O + Pseudouridine 5-Phosphate ⇌ alpha-D-Ribose 5-phosphate + uracil  (cytosol)
   Genes: 418114

2. Uracil Phosphoribosyltransferase, EC 2.4.2.9
   5-Phospho-alpha-D-ribose 1-diphosphate + uracil → Diphosphate + UMP  (cytosol)
   Genes: 422327

3. uridine kinase (ATP:Uridine), EC 2.7.1.48
   ATP + Uridine → ADP + H+ + UMP  (cytosol)
   Genes: 424406 or 771901 or 419255 or 776992

4. orotidine-5'-phosphate decarboxylase, EC 4.1.1.23
   H+ + Orotidine 5-phosphate → CO2 + UMP  (cytosol)
   Genes: 424256

5. orotate phosphoribosyltransferase, EC 2.4.2.10
   Diphosphate + Orotidine 5-phosphate ⇌ 5-Phospho-alpha-D-ribose 1-diphosphate + Orotate  (cytosol)
   Genes: 424256

6. dihydoorotic acid dehydrogenase (quinone10), EC 1.3.5.2
   ubiquinone-10 [unknownCompartment5] + (S)-dihydroorotate [cytosol] → Ubiquinol-10 [unknownCompartment5] + Orotate [cytosol]
   Genes: 415876

7. dihydroorotase, EC 3.5.2.3
   H2O + (S)-dihydroorotate ⇌ H+ + N-Carbamoyl-L-aspartate  (cytosol)
   Genes: 428659

8. aspartate carbamoyltransferase (reversible), EC 2.1.3.2
   L-aspartate(1-) + Carbamoyl phosphate ⇌ H+ + phosphate + N-Carbamoyl-L-aspartate  (cytosol)
   Genes: 428659

9. carbamoyl-phosphate synthase (glutamine-hydrolysing), EC 6.3.5.5
   2 ATP + H2O + L-glutamine + Bicarbonate → 2 ADP + 2 H+ + phosphate + L-glutamate(1-) + Carbamoyl phosphate  (cytosol)
   Genes: 428659

10. CTP synthase (glutamine), EC 6.3.4.2
   ATP + H2O + UTP + L-glutamine → ADP + 2 H+ + phosphate + CTP + L-glutamate(1-)  (cytosol)
   Genes: 419561 or 418620

11. RE0452, EC 2.7.4.9
   dATP + dTMP ⇌ dADP + dTDP  (unknownCompartment5)
   Genes: 770258

12. RE0452, EC 2.7.4.9
   dATP + dTMP ⇌ dADP + dTDP  (cytosol)
   Genes: 770258

13. RE1530, EC 2.7.1.21
   dGTP + Deoxyuridine ⇌ H+ + dGDP + dUMP  (unknownCompartment5)
   Genes: 427551
   Evidence: PMID 11812127

Genes: 418114, 424406, 771901, 419255, 776992, 422327, 424256, 415876, 428659, 419561, 418620, 770258, 427551